One subsystem of Gut microbiome atlas model msp_0391, a genome-scale metabolic model of Oscillibacter sp. CAG:155 (metagenomic species pangenome msp_0391): 9 reactions.
The model file names no subsystems; reactions are grouped by the subsystem or pathway that their identifiers have in BiGG, VMH, KEGG or MetaCyc, so a group may be only a fragment of its pathway.

reaction | equation | compartment | EC | gene rule | PMID
rxn07679 | H2O + trans-2-Enoyl-OPC8-CoA → 3-Hydroxy-OPC8-CoA | cytosol | 4.2.1.17, 4.2.1.74 | - | -
rxn07680 | NADH + H+ + 3-Oxo-OPC8-CoA → NAD + 3-Hydroxy-OPC8-CoA | cytosol | 1.1.1.35, 1.1.1.211 | - | -
rxn07681 | CoA + 3-Oxo-OPC8-CoA → Acetyl-CoA + OPC6-CoA | cytosol | 2.3.1.16 | - | -
rxn07683 | H2O + trans-2-Enoyl-OPC6-CoA → 3-Hydroxy-OPC6-CoA | cytosol | 4.2.1.17, 4.2.1.74 | - | -
rxn07684 | NADH + H+ + 3-Oxo-OPC6-CoA → NAD + 3-Hydroxy-OPC6-CoA | cytosol | 1.1.1.35, 1.1.1.211 | - | -
rxn07685 | CoA + 3-Oxo-OPC6-CoA → Acetyl-CoA + OPC4-CoA | cytosol | 2.3.1.16 | - | -
rxn07687 | H2O + trans-2-Enoyl-OPC4-CoA → 3-Hydroxy-OPC4-CoA | cytosol | 4.2.1.17, 4.2.1.74 | - | -
rxn07688 | NADH + H+ + 3-Oxo-OPC4-CoA → NAD + 3-Hydroxy-OPC4-CoA | cytosol | 1.1.1.35, 1.1.1.211 | - | -
rxn07689 | CoA + 3-Oxo-OPC4-CoA → Acetyl-CoA + (+)-7-Isojasmonic acid CoA | cytosol | 2.3.1.16 | - | -

Subsystem: alpha-Linolenic acid metabolism